SGB_006 (petemeng/metagenomics-best-practices): fatty acid beta-oxidation I
Organism: an organism or community that the file does not name
67 reactions and 5 genes.

1. Succinyl-CoA:acetyl-CoA C-acyltransferase, EC 2.3.1.16, 2.3.1.9
   CoA + 3-Oxoadipyl-CoA → Acetyl-CoA + Succinyl-CoA  (cytosol)
   Genes: SGB_006__k141_11531_14 or SGB_006__k141_28421_6 or SGB_006__k141_57097_2

2. acetyl-CoA:propanoyl-CoA 2-C-acetyltransferase, EC 2.3.1.16, 2.3.1.9
   Acetyl-CoA + Propionyl-CoA ⇌ CoA + 2-Methylacetoacetyl-CoA  (cytosol)
   Genes: SGB_006__k141_11531_14 or SGB_006__k141_28421_6 or SGB_006__k141_57097_2

3. butanoyl-CoA:acetyl-CoA C-butanoyltransferase, EC 2.3.1.16, 2.3.1.9
   Acetyl-CoA + Butyryl-CoA ⇌ CoA + 3-Oxohexanoyl-CoA  (cytosol)
   Genes: SGB_006__k141_11531_14 or SGB_006__k141_28421_6 or SGB_006__k141_57097_2

4. (S)-Hydroxyhexanoyl-CoA:NAD+ oxidoreductase, EC 1.1.1.35
   NAD + (S)-Hydroxyhexanoyl-CoA ⇌ H+ + NADH + 3-Oxohexanoyl-CoA  (cytosol)
   Genes: SGB_006__k141_11531_13 or SGB_006__k141_6409_2

5. Octanoyl-CoA:acetyl-CoA C-acyltransferase, EC 2.3.1.16, 2.3.1.9
   Acetyl-CoA + Octanoyl-CoA ⇌ CoA + 3-Oxodecanoyl-CoA  (cytosol)
   Genes: SGB_006__k141_11531_14 or SGB_006__k141_28421_6 or SGB_006__k141_57097_2

6. (S)-Hydroxydecanoyl-CoA:NAD+ oxidoreductase, EC 1.1.1.35
   NAD + (S)-Hydroxydecanoyl-CoA ⇌ H+ + NADH + 3-Oxodecanoyl-CoA  (cytosol)
   Genes: SGB_006__k141_11531_13 or SGB_006__k141_6409_2

7. myristoyl-CoA:acetylCoA C-myristoyltransferase, EC 2.3.1.16, 2.3.1.9
   Acetyl-CoA + Myristoyl-CoA ⇌ CoA + 3-Oxopalmitoyl-CoA  (cytosol)
   Genes: SGB_006__k141_11531_14 or SGB_006__k141_28421_6 or SGB_006__k141_57097_2

8. (S)-3-Hydroxyhexadecanoyl-CoA:NAD+ oxidoreductase, EC 1.1.1.35
   NAD + (S)-3-Hydroxyhexadecanoyl-CoA ⇌ H+ + NADH + 3-Oxopalmitoyl-CoA  (cytosol)
   Genes: SGB_006__k141_11531_13 or SGB_006__k141_6409_2

9. Decanoyl-CoA:acetyl-CoA C-acyltransferase, EC 2.3.1.16, 2.3.1.9
   Acetyl-CoA + Decanoyl-CoA ⇌ CoA + 3-Oxododecanoyl-CoA  (cytosol)
   Genes: SGB_006__k141_11531_14 or SGB_006__k141_28421_6 or SGB_006__k141_57097_2

10. (S)-3-Hydroxydodecanoyl-CoA:NAD+ oxidoreductase, EC 1.1.1.35
   NAD + (S)-3-Hydroxydodecanoyl-CoA ⇌ H+ + NADH + 3-Oxododecanoyl-CoA  (cytosol)
   Genes: SGB_006__k141_11531_13 or SGB_006__k141_6409_2

11. Hexanoyl-CoA:acetyl-CoA C-acyltransferase, EC 2.3.1.16, 2.3.1.9
   Acetyl-CoA + Hexanoyl-CoA ⇌ CoA + 3-Oxooctanoyl-CoA  (cytosol)
   Genes: SGB_006__k141_11531_14 or SGB_006__k141_28421_6 or SGB_006__k141_57097_2

12. (S)-Hydroxyoctanoyl-CoA:NAD+ oxidoreductase, EC 1.1.1.35
   NAD + (S)-Hydroxyoctanoyl-CoA ⇌ H+ + NADH + 3-Oxooctanoyl-CoA  (cytosol)
   Genes: SGB_006__k141_11531_13 or SGB_006__k141_6409_2

13. rxn03796, EC 2.3.1.16, 2.3.1.9
   CoA + Benzoyl acetyl-CoA ⇌ H+ + Acetyl-CoA + Benzoyl-CoA  (cytosol)
   Genes: SGB_006__k141_11531_14 or SGB_006__k141_28421_6 or SGB_006__k141_57097_2

14. Acyl-CoA:acetyl-CoA C-acyltransferase, EC 2.3.1.16, 2.3.1.9
   Acetyl-CoA + Acyl-CoA ⇌ CoA + 3-Oxoacyl-CoA  (cytosol)
   Genes: SGB_006__k141_11531_14 or SGB_006__k141_28421_6 or SGB_006__k141_57097_2

15. (3S)-3-Hydroxyacyl-CoA:NAD+ oxidoreductase, EC 1.1.1.35
   NAD + (S)-3-Hydroxyacyl-CoA ⇌ H+ + NADH + 3-Oxoacyl-CoA  (cytosol)
   Genes: SGB_006__k141_11531_13 or SGB_006__k141_6409_2

16. Lauroyl-CoA:acetyl-CoA C-acyltransferase, EC 2.3.1.16, 2.3.1.9
   Acetyl-CoA + Lauroyl-CoA ⇌ CoA + 3-Oxotetradecanoyl-CoA  (cytosol)
   Genes: SGB_006__k141_11531_14 or SGB_006__k141_28421_6 or SGB_006__k141_57097_2

17. (S)-3-Hydroxytetradecanoyl-CoA:NAD+ oxidoreductase, EC 1.1.1.35
   H+ + NADH + 3-Oxotetradecanoyl-CoA → NAD + (S)-3-Hydroxytetradecanoyl-CoA  (cytosol)
   Genes: SGB_006__k141_11531_13 or SGB_006__k141_6409_2

18. (S)-3-Hydroxytetradecanoyl-CoA hydro-lyase, EC 4.2.1.17
   (S)-3-Hydroxytetradecanoyl-CoA ⇌ H2O + (2E)-Tetradecenoyl-CoA  (cytosol)
   Genes: SGB_006__k141_11531_13 or SGB_006__k141_6409_2

19. rxn07681, EC 2.3.1.16, 2.3.1.9
   Acetyl-CoA + OPC6-CoA ⇌ CoA + 3-Oxo-OPC8-CoA  (cytosol)
   Genes: SGB_006__k141_11531_14 or SGB_006__k141_28421_6 or SGB_006__k141_57097_2

20. rxn07680, EC 1.1.1.35
   NAD + 3-Hydroxy-OPC8-CoA ⇌ H+ + NADH + 3-Oxo-OPC8-CoA  (cytosol)
   Genes: SGB_006__k141_11531_13 or SGB_006__k141_6409_2

21. rxn07685, EC 2.3.1.16, 2.3.1.9
   Acetyl-CoA + OPC4-CoA ⇌ CoA + 3-Oxo-OPC6-CoA  (cytosol)
   Genes: SGB_006__k141_11531_14 or SGB_006__k141_28421_6 or SGB_006__k141_57097_2

22. rxn07684, EC 1.1.1.35
   NAD + 3-Hydroxy-OPC6-CoA ⇌ H+ + NADH + 3-Oxo-OPC6-CoA  (cytosol)
   Genes: SGB_006__k141_11531_13 or SGB_006__k141_6409_2

23. rxn07689, EC 2.3.1.16, 2.3.1.9
   Acetyl-CoA + (+)-7-Isojasmonic acid CoA ⇌ CoA + 3-Oxo-OPC4-CoA  (cytosol)
   Genes: SGB_006__k141_11531_14 or SGB_006__k141_28421_6 or SGB_006__k141_57097_2

24. rxn07688, EC 1.1.1.35
   NAD + 3-Hydroxy-OPC4-CoA ⇌ H+ + NADH + 3-Oxo-OPC4-CoA  (cytosol)
   Genes: SGB_006__k141_11531_13 or SGB_006__k141_6409_2

25. rxn07727, EC 2.3.1.16, 2.3.1.9
   Acetyl-CoA + (4Z,7Z,10Z,13Z,16Z,19Z)-Docosahexaenoyl-CoA ⇌ CoA + (6Z,9Z,12Z,15Z,18Z,21Z)-3-Oxotetracosahexa-6,9,12,15,18,21-enoyl-CoA  (cytosol)
   Genes: SGB_006__k141_11531_14 or SGB_006__k141_28421_6 or SGB_006__k141_57097_2

26. rxn07743, EC 2.3.1.16, 2.3.1.9
   Acetyl-CoA + (4Z,7Z,10Z,13Z,16Z)-Docosapentaenoyl-CoA ⇌ CoA + (6Z,9Z,12Z,15Z,18Z)-3-Oxotetracosapenta-6,9,12,15,18-enoyl-CoA  (cytosol)
   Genes: SGB_006__k141_11531_14 or SGB_006__k141_28421_6 or SGB_006__k141_57097_2

27. 7-methyl-3-oxo-6-octenoyl-CoA:acetyl-CoA C-acyltransferase, EC 2.3.1.16, 2.3.1.9
   CoA + 7-Methyl-3-oxo-6-octenoyl-CoA ⇌ Acetyl-CoA + 5-Methylhex-4-enoyl-CoA  (cytosol)
   Genes: SGB_006__k141_11531_14 or SGB_006__k141_28421_6 or SGB_006__k141_57097_2

28. 3-methylcrotonyl-CoA:acetyl-CoA C-acyltransferase, EC 2.3.1.16, 2.3.1.9
   CoA + 5-Methyl-3-oxo-4-hexenoyl-CoA ⇌ H+ + Acetyl-CoA + Dimethylacryloyl-CoA  (cytosol)
   Genes: SGB_006__k141_11531_14 or SGB_006__k141_28421_6 or SGB_006__k141_57097_2

29. 3-Hydroxyisopentyl-CoA hydro-lyase, EC 4.2.1.17
   3-Hydroxyisovaleryl-CoA ⇌ H2O + H+ + Dimethylacryloyl-CoA  (cytosol)
   Genes: SGB_006__k141_11531_13 or SGB_006__k141_6409_2

30. (S)-3-Hydroxybutanoyl-CoA:NAD+ oxidoreductase, EC 1.1.1.35
   NAD + (S)-3-Hydroxybutyryl-CoA ⇌ H+ + NADH + Acetoacetyl-CoA  (cytosol)
   Genes: SGB_006__k141_11531_13 or SGB_006__k141_6409_2

31. 3-Hydroxypropionyl-CoA hydro-lyase, EC 4.2.1.17
   3-Hydroxypropanoyl-CoA ⇌ H2O + Acrylyl-CoA  (cytosol)
   Genes: SGB_006__k141_11531_13 or SGB_006__k141_6409_2

32. (S)-3-Hydroxybutanoyl-CoA 3-epimerase, EC 5.1.2.3
   (S)-3-Hydroxybutyryl-CoA ⇌ (R)-3-Hydroxybutanoyl-CoA  (cytosol)
   Genes: SGB_006__k141_11531_13 or SGB_006__k141_6409_2

33. 3-cis-Dodecenoyl-CoA delta3-cis-delta2-trans-isomerase, EC 5.3.3.8
   (3Z)-Dodecenoyl-CoA ⇌ H+ + (2E)-Dodecenoyl-CoA  (cytosol)
   Genes: SGB_006__k141_11531_13 or SGB_006__k141_6409_2

34. (S)-3-Hydroxydodecanoyl-CoA hydro-lyase, EC 4.2.1.17
   (S)-3-Hydroxydodecanoyl-CoA ⇌ H2O + (2E)-Dodecenoyl-CoA  (cytosol)
   Genes: SGB_006__k141_11531_13 or SGB_006__k141_6409_2

35. (2S,3S)-3-Hydroxy-2-methylbutanoyl-CoA hydro-liase, EC 4.2.1.17
   2-methyl-3-hydroxy-butyryl-CoA ⇌ H2O + Tiglyl-CoA  (cytosol)
   Genes: SGB_006__k141_11531_13 or SGB_006__k141_6409_2

36. Enoyl-CoA-hydratase-1, EC 4.2.1.17
   H2O + H+ + Tiglyl-CoA ⇌ 3-Hydroxy-2-methyl-butyryl-CoA  (cytosol)
   Genes: SGB_006__k141_11531_13 or SGB_006__k141_6409_2

37. (S)-3-Hydroxyisobutyryl-CoA hydro-lyase, EC 4.2.1.17
   H2O + Methacrylyl-CoA ⇌ (S)-3-Hydroxyisobutyryl-CoA  (cytosol)
   Genes: SGB_006__k141_11531_13 or SGB_006__k141_6409_2

38. (S)-3-Hydroxyhexadecanoyl-CoA hydro-lyase, EC 4.2.1.17
   (S)-3-Hydroxyhexadecanoyl-CoA ⇌ H2O + (2E)-Hexadecenoyl-CoA  (cytosol)
   Genes: SGB_006__k141_11531_13 or SGB_006__k141_6409_2

39. (S)-Hydroxydecanoyl-CoA hydro-lyase, EC 4.2.1.17
   (S)-Hydroxydecanoyl-CoA ⇌ H2O + (2E)-Decenoyl-CoA  (cytosol)
   Genes: SGB_006__k141_11531_13 or SGB_006__k141_6409_2

40. (S)-Hydroxyoctanoyl-CoA hydro-lyase, EC 4.2.1.17
   (S)-Hydroxyoctanoyl-CoA ⇌ H2O + (2E)-Octenoyl-CoA  (cytosol)
   Genes: SGB_006__k141_11531_13 or SGB_006__k141_6409_2

41. (S)-Hydroxyhexanoyl-CoA hydro-lyase, EC 4.2.1.17
   (S)-Hydroxyhexanoyl-CoA ⇌ H2O + (2E)-Hexenoyl-CoA  (cytosol)
   Genes: SGB_006__k141_11531_13 or SGB_006__k141_6409_2

42. cis,cis-3,6-Dodecadienoyl-CoA delta3-cis-delta2-trans-isomerase, EC 5.3.3.8
   cis,cis-3,6-Dodecadienoyl-CoA ⇌ trans,cis-Lauro-2,6-dienoyl-CoA  (cytosol)
   Genes: SGB_006__k141_11531_13 or SGB_006__k141_6409_2

43. 3alpha,7alpha,24-trihydroxy-5beta-cholestanoyl-CoA:NAD+ oxidoreductase, EC 1.1.1.35
   NAD + 3alpha,7alpha,24-Trihydroxy-5beta-cholestanoyl-CoA ⇌ H+ + NADH + 3alpha,7alpha-Dihydroxy-5beta-24-oxocholestanoyl-CoA  (cytosol)
   Genes: SGB_006__k141_11531_13 or SGB_006__k141_6409_2

44. acetyl-CoA C-acyltransferase, putative / 3-ketoacyl-CoA thiolase, putative, EC 2.3.1.16, 2.3.1.9
   CoA + 3alpha,7alpha-Dihydroxy-5beta-24-oxocholestanoyl-CoA → Propionyl-CoA + Chenodeoxyglycocholoyl-CoA  (cytosol)
   Genes: SGB_006__k141_11531_14 or SGB_006__k141_28421_6 or SGB_006__k141_57097_2

45. 3alpha,7alpha,12alpha,24-tetrahydroxy-5beta-cholestanoyl-CoA:NAD+ oxidoreductase, EC 1.1.1.35
   NAD + 3alpha,7alpha,12alpha,24-Tetrahydroxy-5beta-cholestanoyl-CoA ⇌ H+ + NADH + 3alpha,7alpha,12alpha-Trihydroxy-5beta-24-oxocholestanoyl-CoA  (cytosol)
   Genes: SGB_006__k141_11531_13 or SGB_006__k141_6409_2

46. 3alpha,7alpha,12alpha,24-tetrahydroxy-5beta-cholestanoyl-CoA:NAD+ oxidoreductase, EC 1.1.1.35
   NAD + (24R,25R)-3alpha,7alpha,12alpha,24-Tetrahydroxy-5beta-cholestan-26- oyl-CoA ⇌ H+ + NADH + 3alpha,7alpha,12alpha-Trihydroxy-5beta-24-oxocholestanoyl-CoA  (cytosol)
   Genes: SGB_006__k141_11531_13 or SGB_006__k141_6409_2

47. (3S)-3-Hydroxyacyl-CoA:NAD+ oxidoreductase, EC 1.1.1.35
   NAD + (Hydroxymethylphenyl)succinyl-CoA ⇌ H+ + NADH + Benzoylsuccinyl-CoA  (cytosol)
   Genes: SGB_006__k141_11531_13 or SGB_006__k141_6409_2

48. cis-2-Methyl-5-isopropylhexa-2,5-dienoyl-CoA hydro-lyase, EC 4.2.1.17
   H2O + cis-2-Methyl-5-isopropylhexa-2,5-dienoyl-CoA ⇌ 3-Hydroxy-2,6-dimethyl-5-methylene-heptanoyl-CoA  (cytosol)
   Genes: SGB_006__k141_11531_13 or SGB_006__k141_6409_2

49. trans-2-Methyl-5-isopropylhexa-2,5-dienoyl-CoA hydro-lyase, EC 4.2.1.17
   H2O + trans-2-Methyl-5-isopropylhexa-2,5-dienoyl-CoA ⇌ 3-Hydroxy-2,6-dimethyl-5-methylene-heptanoyl-CoA  (cytosol)
   Genes: SGB_006__k141_11531_13 or SGB_006__k141_6409_2

50. (S)-3-hydroxyacyl-CoA:NAD+ oxidoreductase, EC 1.1.1.35
   H+ + NADH + 3-Oxoadipyl-CoA → NAD + (3S)-3-Hydroxyadipyl-CoA  (cytosol)
   Genes: SGB_006__k141_11531_13 or SGB_006__k141_6409_2

51. (3S)-3-hydroxyacyl-CoA hydro-lyase, EC 4.2.1.17
   H2O + 5-Carboxy-2-pentenoyl-CoA ⇌ H+ + (3S)-3-Hydroxyadipyl-CoA  (cytosol)
   Genes: SGB_006__k141_11531_13 or SGB_006__k141_6409_2

52. (3S)-3-Hydroxyacyl-CoA hydro-lyase, EC 4.2.1.17
   (S)-3-Hydroxyacyl-CoA ⇌ H2O + trans-2-Enoyl-CoA  (cytosol)
   Genes: SGB_006__k141_11531_13 or SGB_006__k141_6409_2

53. (3R)-3-Hydroxyacyl-CoA hydro-lyase, EC 4.2.1.17
   (R)-3-Hydroxyacyl-CoA ⇌ H2O + cis-2,3-Dehydroacyl-CoA  (cytosol)
   Genes: SGB_006__k141_11531_13 or SGB_006__k141_6409_2

54. (S)-3-Hydroxycapryloyl-CoA 3-epimerase, EC 5.1.2.3
   (S)-3-Hydroxycapryloyl-CoA ⇌ (R)-3-Hydroxycapryloyl-CoA  (cytosol)
   Genes: SGB_006__k141_11531_13 or SGB_006__k141_6409_2

55. rxn07679, EC 4.2.1.17
   3-Hydroxy-OPC8-CoA ⇌ H2O + trans-2-Enoyl-OPC8-CoA  (cytosol)
   Genes: SGB_006__k141_11531_13 or SGB_006__k141_6409_2

56. rxn07683, EC 4.2.1.17
   3-Hydroxy-OPC6-CoA ⇌ H2O + trans-2-Enoyl-OPC6-CoA  (cytosol)
   Genes: SGB_006__k141_11531_13 or SGB_006__k141_6409_2

57. rxn07687, EC 4.2.1.17
   3-Hydroxy-OPC4-CoA ⇌ H2O + trans-2-Enoyl-OPC4-CoA  (cytosol)
   Genes: SGB_006__k141_11531_13 or SGB_006__k141_6409_2

58. 3-hydroxy-5-methylhex-4-enoyl-CoA hydro-lyase, EC 4.2.1.17
   H2O + (2E)-5-Methylhexa-2,4-dienoyl-CoA ⇌ 3-Hydroxy-5-methylhex-4-enoyl-CoA  (cytosol)
   Genes: SGB_006__k141_11531_13 or SGB_006__k141_6409_2

59. 3-hydroxy-5-methylhex-4-enoyl-CoA:NAD+ oxidoreductase, EC 1.1.1.35
   NAD + 3-Hydroxy-5-methylhex-4-enoyl-CoA ⇌ H+ + NADH + 5-Methyl-3-oxo-4-hexenoyl-CoA  (cytosol)
   Genes: SGB_006__k141_11531_13 or SGB_006__k141_6409_2

60. 3-hydroxyacyl-CoA dehydratase (3-hydroxyoctadecanoyl-CoA), EC 4.2.1.17
   (S)-3-Hydroxyoctadecanoyl-CoA ⇌ H2O + (2E)-Octadecenoyl-CoA  (cytosol)
   Genes: SGB_006__k141_11531_13 or SGB_006__k141_6409_2

61. 3-hydroxyacyl-CoA dehydrogenase (3-oxooctadecanoyl-CoA), EC 1.1.1.35
   NAD + (S)-3-Hydroxyoctadecanoyl-CoA → H+ + NADH + 3-Oxostearoyl-CoA  (cytosol)
   Genes: SGB_006__k141_11531_13 or SGB_006__k141_6409_2

62. 3-ketoacyl-CoA thiolase, EC 2.3.1.16, 2.3.1.9
   CoA + 3-Oxostearoyl-CoA → H+ + Acetyl-CoA + Palmitoyl-CoA  (cytosol)
   Genes: SGB_006__k141_11531_14 or SGB_006__k141_28421_6 or SGB_006__k141_57097_2

63. hexadecenoyl-coa cis-trans isomerization, EC 5.3.3.8
   Hexadecenoyl-CoA → H+ + (2E)-Hexadecenoyl-CoA  (cytosol)
   Genes: SGB_006__k141_11531_13 or SGB_006__k141_6409_2

64. Octadecenoyl-coa cis-trans isomerization, EC 5.3.3.8
   Octadecenoyl-CoA → (2E)-Octadecenoyl-CoA  (cytosol)
   Genes: SGB_006__k141_11531_13 or SGB_006__k141_6409_2

65. tetradecenoyl-coa cis-trans isomerization, EC 5.3.3.8
   Tetradecenoyl-CoA → H+ + (2E)-Tetradecenoyl-CoA  (cytosol)
   Genes: SGB_006__k141_11531_13 or SGB_006__k141_6409_2

66. Enoyl-CoA hydratase, EC 4.2.1.17
   H2O + H+ + Methacrylyl-CoA ⇌ 3-Hydroxyisobutyryl-CoA  (cytosol)
   Genes: SGB_006__k141_11531_13 or SGB_006__k141_6409_2

67. 3-Hydroxy-2-methylpropanoate:NAD+ oxidoreductase, EC 1.1.1.35
   NAD + (2R)-3-hydroxy-2-methylpropanoate ⇌ H+ + NADH + (2S)-2-methyl-3-oxopropanoate  (cytosol)
   Genes: SGB_006__k141_11531_13 or SGB_006__k141_6409_2

Genes: SGB_006__k141_11531_14, SGB_006__k141_28421_6, SGB_006__k141_57097_2, SGB_006__k141_11531_13, SGB_006__k141_6409_2